Stilbenoid, diarylheptanoid and gingerol biosynthesis in Roseobacter denitrificans (strain ATCC 33942 / OCh 114)
Subsystem of Path2Models BMID000000141474, a genome-scale metabolic model of Roseobacter denitrificans (strain ATCC 33942 / OCh 114). It holds 1 reaction and 1 gene.
The model assigns no subsystems; reactions are grouped by the KEGG pathway of their KEGG reaction, so a group may be only a fragment of its pathway. Arrows are two-way because the pipeline did not curate directions.

- piceatannol <=> trans-resveratrol in the intracellular. R04257 (EC 1.14.-.-), encoded by RD1_3506.